AGORA 1.03 Lactococcus raffinolactis 4877: Lipopolysaccharide biosynthesis
Organism: Lactococcus raffinolactis 4877
3 reactions and 4 genes.

reaction | equation | compartment | EC | gene rule | PMID
Glucosyltransferase IV, reversible | phosphate + Sucrose ⇌ D-Fructose + D-Glucose 1-phosphate | cytosol | - | g.25584.CDS.318 or g.25584.CDS.502 | -
3-deoxy-manno-octulosonate cytidylyltransferase | CTP + 3-Deoxy-D-manno-2-octulosonate → CMP-3-deoxy-D-manno-octulosonate + Diphosphate | cytosol | 2.7.7.38 | g.25584.CDS.1905 | -
dTDP-4-dehydrorhamnose reductase, reversible | dTDP-4-dehydro-6-deoxy-L-mannose(2-) + H+ + NADPH ⇌ dTDP-L-rhamnose + NADP+ | cytosol | - | g.25584.CDS.1488 or g.25584.CDS.1488 | -

Genes: g.25584.CDS.318, g.25584.CDS.502, g.25584.CDS.1905, g.25584.CDS.1488